# Metabolic pathways - Xenorhabdus griffiniae (part 2 of 9)
KEGG pathway xgr01100
Organism: Xenorhabdus griffiniae (Prokaryotes > Bacteria > Enterobacteria > Xenorhabdus)
Projected from a reference pathway through KEGG orthologs, so not all of it need apply to this organism.
Only part of this genome's gene assignments is listed here.

[Citrate cycle (TCA cycle, Krebs cycle) (module M00009, complete in this genome)]
(9) Fumarate <=> (S)-Malate. (S)-Malate <=> Fumarate + H2O (R01082, EC 4.2.1.2). Catalysed by fumarate hydratase, class II: fumC (QL128_10095).
(10) (S)-Malate <=> Oxaloacetate. (S)-Malate + NAD+ <=> Oxaloacetate + NADH + H+ (R00342, EC 1.1.1.37). Catalysed by malate dehydrogenase: mdh (QL128_19215).

[Valine/isoleucine biosynthesis, pyruvate => valine / 2-oxobutanoate => isoleucine (module M00019, complete in this genome)]
(1) Pyruvate <=> (S)-2-Acetolactate. (S)-2-Acetolactate + CO2 <=> 2 Pyruvate (R00226, EC 2.2.1.6). Catalysed by acetolactate synthase I/II/III large subunit: ilvI (QL128_04090), ilvG (QL128_19780); acetolactate synthase I/III small subunit: ilvN (QL128_04085); acetolactate synthase II small subunit: ilvM (QL128_19775).
(2) (S)-2-Acetolactate <=> 3-Hydroxy-3-methyl-2-oxobutanoic acid (R05071, EC 1.1.1.86). Catalysed by ketol-acid reductoisomerase: ilvC (QL128_19750).
(3) 3-Hydroxy-3-methyl-2-oxobutanoic acid => (R)-2,3-Dihydroxy-3-methylbutanoate. (R)-2,3-Dihydroxy-3-methylbutanoate + NADP+ <=> 3-Hydroxy-3-methyl-2-oxobutanoic acid + NADPH + H+ (R04440, EC 1.1.1.86). Catalysed by ketol-acid reductoisomerase: ilvC.
* Alternative to steps 2-3: (S)-2-Acetolactate => (R)-2,3-Dihydroxy-3-methylbutanoate. (R)-2,3-Dihydroxy-3-methylbutanoate + NADP+ <=> (S)-2-Acetolactate + NADPH + H+ (R04439, EC 1.1.1.86). Catalysed by ketol-acid reductoisomerase: ilvC.
(4) (R)-2,3-Dihydroxy-3-methylbutanoate <=> 3-Methyl-2-oxobutanoic acid. (R)-2,3-Dihydroxy-3-methylbutanoate <=> 3-Methyl-2-oxobutanoic acid + H2O (R04441, EC 4.2.1.9). Catalysed by dihydroxy-acid dehydratase: ilvD (QL128_19765).
(5) 3-Methyl-2-oxobutanoic acid <=> L-Valine. L-Valine + 2-Oxoglutarate <=> 3-Methyl-2-oxobutanoic acid + L-Glutamate (R01214, EC 2.6.1.42). Catalysed by branched-chain amino acid aminotransferase: QL128_19770.
(6) New starting compound: 2-Oxobutanoate <=> (S)-2-Aceto-2-hydroxybutanoate. Pyruvate + 2-Oxobutanoate <=> (S)-2-Aceto-2-hydroxybutanoate + CO2 (R08648, EC 2.2.1.6). Catalysed by acetolactate synthase I/II/III large subunit: ilvI, ilvG; acetolactate synthase I/III small subunit: ilvN; acetolactate synthase II small subunit: ilvM.
(7) (S)-2-Aceto-2-hydroxybutanoate <=> (R)-3-Hydroxy-3-methyl-2-oxopentanoate (R05069, EC 1.1.1.86). Catalysed by ketol-acid reductoisomerase: ilvC.
(8) (R)-3-Hydroxy-3-methyl-2-oxopentanoate => (R)-2,3-Dihydroxy-3-methylpentanoate. (R)-2,3-Dihydroxy-3-methylpentanoate + NADP+ <=> (R)-3-Hydroxy-3-methyl-2-oxopentanoate + NADPH + H+ (R05068, EC 1.1.1.86). Catalysed by ketol-acid reductoisomerase: ilvC.
(9) (R)-2,3-Dihydroxy-3-methylpentanoate <=> (S)-3-Methyl-2-oxopentanoic acid. (R)-2,3-Dihydroxy-3-methylpentanoate <=> (S)-3-Methyl-2-oxopentanoic acid + H2O (R05070, EC 4.2.1.9). Catalysed by dihydroxy-acid dehydratase: ilvD.
(10) (S)-3-Methyl-2-oxopentanoic acid <=> L-Isoleucine. L-Isoleucine + 2-Oxoglutarate <=> (S)-3-Methyl-2-oxopentanoic acid + L-Glutamate (R02199, EC 2.6.1.42). Catalysed by branched-chain amino acid aminotransferase: QL128_19770.

[De novo purine biosynthesis, PRPP + glutamine => IMP (module M00048, complete in this genome)]
(1) 5-Phospho-alpha-D-ribose 1-diphosphate + L-Glutamine <=> 5-Phosphoribosylamine. 5-Phosphoribosylamine + Diphosphate + L-Glutamate <=> L-Glutamine + 5-Phospho-alpha-D-ribose 1-diphosphate + H2O (R01072, EC 2.4.2.14). Catalysed by amidophosphoribosyltransferase: purF (QL128_06965).
(2) 5-Phosphoribosylamine <=> 5'-Phosphoribosylglycinamide. ATP + 5-Phosphoribosylamine + Glycine <=> ADP + Orthophosphate + 5'-Phosphoribosylglycinamide (R04144, EC 6.3.4.13). Catalysed by phosphoribosylamine---glycine ligase: purD (QL128_01845).
(3) 5'-Phosphoribosylglycinamide <=> 5'-Phosphoribosyl-N-formylglycinamide. 10-Formyltetrahydrofolate + 5'-Phosphoribosylglycinamide <=> Tetrahydrofolate + 5'-Phosphoribosyl-N-formylglycinamide (R04325, EC 2.1.2.2). Catalysed by phosphoribosylglycinamide formyltransferase 1: purN (QL128_07970).
(4) 5'-Phosphoribosyl-N-formylglycinamide <=> 2-(Formamido)-N1-(5'-phosphoribosyl)acetamidine. ATP + 5'-Phosphoribosyl-N-formylglycinamide + L-Glutamine + H2O <=> ADP + Orthophosphate + 2-(Formamido)-N1-(5'-phosphoribosyl)acetamidine + L-Glutamate (R04463, EC 6.3.5.3). Catalysed by phosphoribosylformylglycinamidine synthase: purL (QL128_05460).
(5) 2-(Formamido)-N1-(5'-phosphoribosyl)acetamidine <=> Aminoimidazole ribotide. ATP + 2-(Formamido)-N1-(5'-phosphoribosyl)acetamidine <=> ADP + Orthophosphate + Aminoimidazole ribotide (R04208, EC 6.3.3.1). Catalysed by phosphoribosylformylglycinamidine cyclo-ligase: purM (QL128_07975).
(6) Aminoimidazole ribotide <=> 5-Carboxyamino-1-(5-phospho-D-ribosyl)imidazole. ATP + Aminoimidazole ribotide + HCO3- <=> ADP + Orthophosphate + 5-Carboxyamino-1-(5-phospho-D-ribosyl)imidazole (R07404, EC 6.3.4.18). Catalysed by 5-(carboxyamino)imidazole ribonucleotide synthase: purK (QL128_16435).
(7) 5-Carboxyamino-1-(5-phospho-D-ribosyl)imidazole <=> 1-(5-Phospho-D-ribosyl)-5-amino-4-imidazolecarboxylate (R07405, EC 5.4.99.18). Catalysed by 5-(carboxyamino)imidazole ribonucleotide mutase: purE (QL128_16430).
(8) 1-(5-Phospho-D-ribosyl)-5-amino-4-imidazolecarboxylate <=> 1-(5'-Phosphoribosyl)-5-amino-4-(N-succinocarboxamide)-imidazole. ATP + 1-(5-Phospho-D-ribosyl)-5-amino-4-imidazolecarboxylate + L-Aspartate <=> ADP + Orthophosphate + 1-(5'-Phosphoribosyl)-5-amino-4-(N-succinocarboxamide)-imidazole (R04591, EC 6.3.2.6). Catalysed by phosphoribosylaminoimidazole-succinocarboxamide synthase: QL128_08030.
(9) 1-(5'-Phosphoribosyl)-5-amino-4-(N-succinocarboxamide)-imidazole <=> 1-(5'-Phosphoribosyl)-5-amino-4-imidazolecarboxamide. 1-(5'-Phosphoribosyl)-5-amino-4-(N-succinocarboxamide)-imidazole <=> Fumarate + 1-(5'-Phosphoribosyl)-5-amino-4-imidazolecarboxamide (R04559, EC 4.3.2.2). Catalysed by adenylosuccinate lyase: purB (QL128_07760).
(10) 1-(5'-Phosphoribosyl)-5-amino-4-imidazolecarboxamide <=> 1-(5'-Phosphoribosyl)-5-formamido-4-imidazolecarboxamide. 10-Formyltetrahydrofolate + 1-(5'-Phosphoribosyl)-5-amino-4-imidazolecarboxamide <=> Tetrahydrofolate + 1-(5'-Phosphoribosyl)-5-formamido-4-imidazolecarboxamide (R04560, EC 2.1.2.3). Catalysed by phosphoribosylaminoimidazolecarboxamide formyltransferase / IMP cyclohydrolase: purH (QL128_01850).
(11) 1-(5'-Phosphoribosyl)-5-formamido-4-imidazolecarboxamide <=> IMP. IMP + H2O <=> 1-(5'-Phosphoribosyl)-5-formamido-4-imidazolecarboxamide (R01127, EC 3.5.4.10). Catalysed by phosphoribosylaminoimidazolecarboxamide formyltransferase / IMP cyclohydrolase: purH.

[Heme biosynthesis, plants and bacteria, glutamate => heme (module M00121, complete in this genome)]
(1) L-Glutamate <=> L-Glutamyl-tRNA(Glu). tRNA(Glu) + L-Glutamate + ATP <=> L-Glutamyl-tRNA(Glu) + Diphosphate + AMP (R05578, EC 6.1.1.17). Catalysed by glutamyl-tRNA synthetase: gltX (QL128_06675).
(2) L-Glutamyl-tRNA(Glu) <=> (S)-4-Amino-5-oxopentanoate. L-Glutamyl-tRNA(Glu) + NADPH + H+ <=> (S)-4-Amino-5-oxopentanoate + tRNA(Glu) + NADP+ (R04109, EC 1.2.1.70). Catalysed by glutamyl-tRNA reductase: hemA (QL128_11145).
(3) (S)-4-Amino-5-oxopentanoate <=> 5-Aminolevulinate. 5-Aminolevulinate <=> (S)-4-Amino-5-oxopentanoate (R02272, EC 5.4.3.8). Catalysed by glutamate-1-semialdehyde 2,1-aminomutase: QL128_02800, hemL (QL128_04315).
(4) 5-Aminolevulinate <=> Porphobilinogen. 2 5-Aminolevulinate <=> Porphobilinogen + 2 H2O (R00036, EC 4.2.1.24). Catalysed by porphobilinogen synthase: hemB (QL128_03585).
(5) Porphobilinogen <=> Hydroxymethylbilane. 4 Porphobilinogen + H2O <=> Hydroxymethylbilane + 4 Ammonia (R00084, EC 2.5.1.61). Catalysed by hydroxymethylbilane synthase: hemC (QL128_19610).
(6) Hydroxymethylbilane <=> Uroporphyrinogen III. Hydroxymethylbilane <=> Uroporphyrinogen III + H2O (R03165, EC 4.2.1.75). Catalysed by uroporphyrinogen-III synthase: hemD (QL128_19615).
(7) Uroporphyrinogen III <=> Coproporphyrinogen III. Uroporphyrinogen III <=> Coproporphyrinogen III + 4 CO2 (R03197, EC 4.1.1.37). Catalysed by uroporphyrinogen decarboxylase: hemE (QL128_01820).
(8) Coproporphyrinogen III <=> Protoporphyrinogen IX. Coproporphyrinogen III + Oxygen <=> Protoporphyrinogen IX + 2 CO2 + 2 H2O (R03220, EC 1.3.3.3). Catalysed by coproporphyrinogen III oxidase: hemF (QL128_06545). Alternatively: Coproporphyrinogen III + 2 S-Adenosyl-L-methionine <=> Protoporphyrinogen IX + 2 CO2 + 2 L-Methionine + 2 5'-Deoxyadenosine (R06895, EC 1.3.98.3). Catalysed by oxygen-independent coproporphyrinogen III oxidase: hemN (QL128_00870).
(9) Protoporphyrinogen IX <=> Protoporphyrin. Protoporphyrinogen IX + 3 Quinone <=> Protoporphyrin + 3 Hydroquinone (R09489, EC 1.3.5.3). Catalysed by menaquinone-dependent protoporphyrinogen oxidase: hemG (QL128_03630).
(10) Protoporphyrin <=> Heme. Protoporphyrin + Fe2+ <=> Heme + 2 H+ (R00310, EC 4.98.1.1). Catalysed by protoporphyrin/coproporphyrin ferrochelatase: hemH (QL128_16555).

[Histidine biosynthesis, PRPP => histidine (module M00026, complete in this genome)]
(1) 5-Phospho-alpha-D-ribose 1-diphosphate <=> 1-(5-Phospho-D-ribosyl)-ATP. 1-(5-Phospho-D-ribosyl)-ATP + Diphosphate <=> ATP + 5-Phospho-alpha-D-ribose 1-diphosphate (R01071, EC 2.4.2.17). Catalysed by ATP phosphoribosyltransferase: hisG (QL128_12855).
(2) 1-(5-Phospho-D-ribosyl)-ATP <=> Phosphoribosyl-AMP. 1-(5-Phospho-D-ribosyl)-ATP + H2O <=> Phosphoribosyl-AMP + Diphosphate (R04035, EC 3.6.1.31). Catalysed by phosphoribosyl-AMP cyclohydrolase / phosphoribosyl-ATP pyrophosphohydrolase: hisIE (QL128_12890).
(3) Phosphoribosyl-AMP <=> 5-(5-Phospho-D-ribosylaminoformimino)-1-(5-phosphoribosyl)-imidazole-4-carboxamide. Phosphoribosyl-AMP + H2O <=> 5-(5-Phospho-D-ribosylaminoformimino)-1-(5-phosphoribosyl)-imidazole-4-carboxamide (R04037, EC 3.5.4.19). Catalysed by phosphoribosyl-AMP cyclohydrolase / phosphoribosyl-ATP pyrophosphohydrolase: hisIE.
(4) 5-(5-Phospho-D-ribosylaminoformimino)-1-(5-phosphoribosyl)-imidazole-4-carboxamide <=> N-(5'-Phospho-D-1'-ribulosylformimino)-5-amino-1-(5''-phospho-D-ribosyl)-4-imidazolecarboxamide (R04640, EC 5.3.1.16). Catalysed by phosphoribosylformimino-5-aminoimidazole carboxamide ribotide isomerase: hisA (QL128_12880).
(5) N-(5'-Phospho-D-1'-ribulosylformimino)-5-amino-1-(5''-phospho-D-ribosyl)-4-imidazolecarboxamide <=> D-erythro-1-(Imidazol-4-yl)glycerol 3-phosphate. N-(5'-Phospho-D-1'-ribulosylformimino)-5-amino-1-(5''-phospho-D-ribosyl)-4-imidazolecarboxamide + L-Glutamine <=> D-erythro-1-(Imidazol-4-yl)glycerol 3-phosphate + 1-(5'-Phosphoribosyl)-5-amino-4-imidazolecarboxamide + L-Glutamate (R04558, EC 4.3.2.10). Catalysed by imidazole glycerol-phosphate synthase subunit HisF: hisF (QL128_12885); imidazole glycerol-phosphate synthase subunit HisH: hisH (QL128_12875).
(6) D-erythro-1-(Imidazol-4-yl)glycerol 3-phosphate <=> 3-(Imidazol-4-yl)-2-oxopropyl phosphate. D-erythro-1-(Imidazol-4-yl)glycerol 3-phosphate <=> 3-(Imidazol-4-yl)-2-oxopropyl phosphate + H2O (R03457, EC 4.2.1.19). Catalysed by imidazoleglycerol-phosphate dehydratase / histidinol-phosphatase: hisB (QL128_12870).
(7) 3-(Imidazol-4-yl)-2-oxopropyl phosphate <=> L-Histidinol phosphate. L-Histidinol phosphate + 2-Oxoglutarate <=> 3-(Imidazol-4-yl)-2-oxopropyl phosphate + L-Glutamate (R03243, EC 2.6.1.9). Catalysed by histidinol-phosphate aminotransferase: hisC (QL128_12865), QL128_18210.
(8) L-Histidinol phosphate <=> L-Histidinol. L-Histidinol phosphate + H2O <=> L-Histidinol + Orthophosphate (R03013, EC 3.1.3.15). Catalysed by imidazoleglycerol-phosphate dehydratase / histidinol-phosphatase: hisB; histidinol-phosphatase: QL128_13485.
(9) L-Histidinol <=> L-Histidinal. L-Histidinol + NAD+ <=> L-Histidinal + NADH + H+ (R03012, EC 1.1.1.23). Catalysed by histidinol dehydrogenase: hisD (QL128_12860).
(10) L-Histidinal <=> L-Histidine. L-Histidinal + H2O + NAD+ <=> L-Histidine + NADH + H+ (R01163, EC 1.1.1.23). Catalysed by histidinol dehydrogenase: hisD.

[KDO2-lipid A biosynthesis, Raetz pathway, LpxL-LpxM type (module M00060, complete in this genome)]
(1) UDP-N-acetyl-alpha-D-glucosamine <=> UDP-3-O-(3-hydroxytetradecanoyl)-N-acetylglucosamine. (3R)-3-Hydroxytetradecanoyl-[acyl-carrier protein] + UDP-N-acetyl-alpha-D-glucosamine <=> Acyl-carrier protein + UDP-3-O-(3-hydroxytetradecanoyl)-N-acetylglucosamine (R04567, EC 2.3.1.129). Catalysed by UDP-N-acetylglucosamine acyltransferase: lpxA (QL128_03240).
(2) UDP-3-O-(3-hydroxytetradecanoyl)-N-acetylglucosamine <=> UDP-3-O-(3-hydroxytetradecanoyl)-D-glucosamine. UDP-3-O-(3-hydroxytetradecanoyl)-N-acetylglucosamine + H2O <=> UDP-3-O-(3-hydroxytetradecanoyl)-D-glucosamine + Acetate (R04587, EC 3.5.1.108). Catalysed by UDP-3-O-[3-hydroxymyristoyl] N-acetylglucosamine deacetylase: lpxC (QL128_04000).
(3) UDP-3-O-(3-hydroxytetradecanoyl)-D-glucosamine <=> UDP-2,3-bis(3-hydroxytetradecanoyl)glucosamine. UDP-3-O-(3-hydroxytetradecanoyl)-D-glucosamine + (3R)-3-Hydroxytetradecanoyl-[acyl-carrier protein] <=> UDP-2,3-bis(3-hydroxytetradecanoyl)glucosamine + Acyl-carrier protein (R04550, EC 2.3.1.191). Catalysed by UDP-3-O-[3-hydroxymyristoyl] glucosamine N-acyltransferase: lpxD (QL128_03230).
(4) UDP-2,3-bis(3-hydroxytetradecanoyl)glucosamine <=> Lipid X. UDP-2,3-bis(3-hydroxytetradecanoyl)glucosamine + H2O <=> UMP + Lipid X (R04549, EC 3.6.1.54). Catalysed by UDP-2,3-diacylglucosamine hydrolase: lpxH (QL128_16425).
(5) UDP-2,3-bis(3-hydroxytetradecanoyl)glucosamine + Lipid X <=> Lipid A disaccharide. UDP-2,3-bis(3-hydroxytetradecanoyl)glucosamine + Lipid X <=> UDP + Lipid A disaccharide (R04606, EC 2.4.1.182). Catalysed by lipid-A-disaccharide synthase: lpxB (QL128_03245).
(6) Lipid A disaccharide <=> 2,3,2'3'-Tetrakis(3-hydroxytetradecanoyl)-D-glucosaminyl-1,6-beta-D-glucosamine 1,4'-bisphosphate. ATP + Lipid A disaccharide <=> ADP + 2,3,2'3'-Tetrakis(3-hydroxytetradecanoyl)-D-glucosaminyl-1,6-beta-D-glucosamine 1,4'-bisphosphate (R04657, EC 2.7.1.130). Catalysed by tetraacyldisaccharide 4'-kinase: lpxK (QL128_12620).
(7) 2,3,2'3'-Tetrakis(3-hydroxytetradecanoyl)-D-glucosaminyl-1,6-beta-D-glucosamine 1,4'-bisphosphate <=> 3-Deoxy-D-manno-octulosonyl-lipid IV(A). 2,3,2'3'-Tetrakis(3-hydroxytetradecanoyl)-D-glucosaminyl-1,6-beta-D-glucosamine 1,4'-bisphosphate + CMP-3-deoxy-D-manno-octulosonate <=> 3-Deoxy-D-manno-octulosonyl-lipid IV(A) + CMP (R04658, EC 2.4.99.12). Catalysed by 3-deoxy-D-manno-octulosonic-acid transferase: waaA (QL128_20635).
(8) 3-Deoxy-D-manno-octulosonyl-lipid IV(A) <=> KDO2-lipid IVA. 3-Deoxy-D-manno-octulosonyl-lipid IV(A) + CMP-3-deoxy-D-manno-octulosonate <=> KDO2-lipid IVA + CMP (R05074, EC 2.4.99.13). Catalysed by 3-deoxy-D-manno-octulosonic-acid transferase: waaA.
(9) KDO2-lipid IVA <=> Lauroyl-KDO2-lipid IV(A). Dodecanoyl-[acyl-carrier protein] + KDO2-lipid IVA <=> Lauroyl-KDO2-lipid IV(A) + Acyl-carrier protein (R05146, EC 2.3.1.241). Catalysed by Kdo2-lipid IVA lauroyltransferase/acyltransferase: QL128_11950.
(10) Lauroyl-KDO2-lipid IV(A) <=> KDO2-lipid A. Tetradecanoyl-[acp] + Lauroyl-KDO2-lipid IV(A) <=> KDO2-lipid A + Acyl-carrier protein (R05075, EC 2.3.1.243). Catalysed by lauroyl-Kdo2-lipid IVA myristoyltransferase: lpxM (QL128_10775).

[Glycolysis (Embden-Meyerhof pathway), glucose => pyruvate (module M00001, complete in this genome)]
(1) alpha-D-Glucose <=> alpha-D-Glucose 6-phosphate. ATP + alpha-D-Glucose <=> ADP + alpha-D-Glucose 6-phosphate (R01786, EC 2.7.1.2). Catalysed by glucokinase: glk (QL128_03500).
(2) alpha-D-Glucose 6-phosphate <=> D-Fructose 6-phosphate. Reaction R13199 (pgi), as in step 9 of module M00004.
(3) D-Fructose 6-phosphate <=> D-Fructose 1,6-bisphosphate. ATP + D-Fructose 6-phosphate <=> ADP + D-Fructose 1,6-bisphosphate (R00756, EC 2.7.1.11). Catalysed by 6-phosphofructokinase 1: pfkA (QL128_20395).
(4) D-Fructose 1,6-bisphosphate <=> Glycerone phosphate + D-Glyceraldehyde 3-phosphate (R01068, EC 4.1.2.13). Catalysed by fructose-bisphosphate aldolase, class II: fbaA (QL128_15760); fructose-bisphosphate aldolase, class I: fbaB (QL128_07880).
(5) Glycerone phosphate <=> D-Glyceraldehyde 3-phosphate. D-Glyceraldehyde 3-phosphate <=> Glycerone phosphate (R01015, EC 5.3.1.1). Catalysed by triosephosphate isomerase (TIM): tpiA (QL128_20385).
(6) D-Glyceraldehyde 3-phosphate <=> 3-Phospho-D-glyceroyl phosphate. D-Glyceraldehyde 3-phosphate + Orthophosphate + NAD+ <=> 3-Phospho-D-glyceroyl phosphate + NADH + H+ (R01061, EC 1.2.1.12). Catalysed by glyceraldehyde 3-phosphate dehydrogenase (phosphorylating): gapA (QL128_09725).
(7) 3-Phospho-D-glyceroyl phosphate <=> 3-Phospho-D-glycerate. ATP + 3-Phospho-D-glycerate <=> ADP + 3-Phospho-D-glyceroyl phosphate (R01512, EC 2.7.2.3). Catalysed by phosphoglycerate kinase: pgk (QL128_15765).
(8) 3-Phospho-D-glycerate <=> 2-Phospho-D-glycerate. 2-Phospho-D-glycerate <=> 3-Phospho-D-glycerate (R01518, EC 5.4.2.11). Catalysed by 2,3-bisphosphoglycerate-dependent phosphoglycerate mutase: gpmA (QL128_13275); 2,3-bisphosphoglycerate-dependent phosphoglycerate mutase: gpmB (QL128_17405).
(9) 2-Phospho-D-glycerate <=> Phosphoenolpyruvate. 2-Phospho-D-glycerate <=> Phosphoenolpyruvate + H2O (R00658, EC 4.2.1.11). Catalysed by enolase 1/2/3: eno (QL128_04240).
(10) Phosphoenolpyruvate <=> Pyruvate. ATP + Pyruvate <=> ADP + Phosphoenolpyruvate (R00200, EC 2.7.1.40). Catalysed by pyruvate kinase: pykF (QL128_09370), pyk (QL128_10770).

[Pimeloyl-ACP biosynthesis, BioC-BioH pathway, malonyl-ACP => pimeloyl-ACP (module M00572, complete in this genome)]
(1) Malonyl-[acyl-carrier protein] <=> Malonyl-[acp] methyl ester. S-Adenosyl-L-methionine + Malonyl-[acyl-carrier protein] <=> S-Adenosyl-L-homocysteine + Malonyl-[acp] methyl ester (R09543, EC 2.1.1.197). Catalysed by malonyl-CoA O-methyltransferase: bioC (QL128_13205).
(2) Malonyl-[acp] methyl ester <=> 3-Ketoglutaryl-[acp] methyl ester. Malonyl-[acp] methyl ester + Malonyl-[acyl-carrier protein] <=> 3-Ketoglutaryl-[acp] methyl ester + CO2 + Acyl-carrier protein (R10115, EC 2.3.1.179, 2.3.1.41). Catalysed by 3-oxoacyl-[acyl-carrier-protein] synthase I: QL128_02650, fabB; 3-oxoacyl-[acyl-carrier-protein] synthase II: QL128_02635, QL128_02765, fabF.
(3) 3-Ketoglutaryl-[acp] methyl ester <=> 3-Hydroxyglutaryl-[acp] methyl ester. 3-Ketoglutaryl-[acp] methyl ester + NADPH + H+ <=> 3-Hydroxyglutaryl-[acp] methyl ester + NADP+ (R10116, EC 1.1.1.100). Catalysed by 3-oxoacyl-[acyl-carrier protein] reductase: QL128_02640, QL128_02745, QL128_04960, QL128_05270, fabG.
(4) 3-Hydroxyglutaryl-[acp] methyl ester <=> Enoylglutaryl-[acp] methyl ester. 3-Hydroxyglutaryl-[acp] methyl ester <=> Enoylglutaryl-[acp] methyl ester + H2O (R10117, EC 4.2.1.59). Catalysed by 3-hydroxyacyl-[acyl-carrier-protein] dehydratase: fabZ.
(5) Enoylglutaryl-[acp] methyl ester <=> Glutaryl-[acp] methyl ester. Enoylglutaryl-[acp] methyl ester + NADPH + H+ <=> Glutaryl-[acp] methyl ester + NADP+ (R10118, EC 1.3.1.10). Catalysed by enoyl-[acyl-carrier protein] reductase I: fabI.
(6) Glutaryl-[acp] methyl ester <=> 3-Ketopimeloyl-[acp] methyl ester. Glutaryl-[acp] methyl ester + Malonyl-[acyl-carrier protein] <=> 3-Ketopimeloyl-[acp] methyl ester + CO2 + Acyl-carrier protein (R10119, EC 2.3.1.179, 2.3.1.41). Catalysed by 3-oxoacyl-[acyl-carrier-protein] synthase I: QL128_02650, fabB; 3-oxoacyl-[acyl-carrier-protein] synthase II: QL128_02635, QL128_02765, fabF.
(7) 3-Ketopimeloyl-[acp] methyl ester <=> 3-Hydroxypimeloyl-[acp] methyl ester. 3-Ketopimeloyl-[acp] methyl ester + NADPH + H+ <=> 3-Hydroxypimeloyl-[acp] methyl ester + NADP+ (R10120, EC 1.1.1.100). Catalysed by 3-oxoacyl-[acyl-carrier protein] reductase: QL128_02640, QL128_02745, QL128_04960, QL128_05270, fabG.
(8) 3-Hydroxypimeloyl-[acp] methyl ester <=> Enoylpimeloyl-[acp] methyl ester. 3-Hydroxypimeloyl-[acp] methyl ester <=> Enoylpimeloyl-[acp] methyl ester + H2O (R10121, EC 4.2.1.59). Catalysed by 3-hydroxyacyl-[acyl-carrier-protein] dehydratase: fabZ.
(9) Enoylpimeloyl-[acp] methyl ester <=> Pimeloyl-[acyl-carrier protein] methyl ester. Enoylpimeloyl-[acp] methyl ester + NADPH + H+ <=> Pimeloyl-[acyl-carrier protein] methyl ester + NADP+ (R10122, EC 1.3.1.10). Catalysed by enoyl-[acyl-carrier protein] reductase I: fabI.
(10) Pimeloyl-[acyl-carrier protein] methyl ester <=> Pimeloyl-[acyl-carrier protein]. Pimeloyl-[acyl-carrier protein] methyl ester + H2O <=> Pimeloyl-[acyl-carrier protein] + Methanol (R09725, EC 3.1.1.85). Catalysed by pimeloyl-[acyl-carrier protein] methyl ester esterase: bioH (QL128_00710).

[Riboflavin biosynthesis, plants and bacteria, GTP => riboflavin/FMN/FAD (module M00125, complete in this genome)]
(1) GTP <=> 2,5-Diamino-6-(5-phospho-D-ribosylamino)pyrimidin-4(3H)-one. GTP + 4 H2O <=> Formate + 2,5-Diamino-6-(5-phospho-D-ribosylamino)pyrimidin-4(3H)-one + 2 Orthophosphate (R00425, EC 3.5.4.25). Catalysed by GTP cyclohydrolase II: ribA (QL128_09995).
(2) 2,5-Diamino-6-(5-phospho-D-ribosylamino)pyrimidin-4(3H)-one <=> 5-Amino-6-(5'-phosphoribosylamino)uracil. 2,5-Diamino-6-(5-phospho-D-ribosylamino)pyrimidin-4(3H)-one + H2O <=> 5-Amino-6-(5'-phosphoribosylamino)uracil + Ammonia (R03459, EC 3.5.4.26). Catalysed by diaminohydroxyphosphoribosylaminopyrimidine deaminase / 5-amino-6-(5-phosphoribosylamino)uracil reductase: ribD (QL128_17035).
(3) 5-Amino-6-(5'-phosphoribosylamino)uracil <=> 5-Amino-6-(5'-phospho-D-ribitylamino)uracil. 5-Amino-6-(5'-phospho-D-ribitylamino)uracil + NADP+ <=> 5-Amino-6-(5'-phosphoribosylamino)uracil + NADPH + H+ (R03458, EC 1.1.1.193). Catalysed by diaminohydroxyphosphoribosylaminopyrimidine deaminase / 5-amino-6-(5-phosphoribosylamino)uracil reductase: ribD.
(4) 5-Amino-6-(5'-phospho-D-ribitylamino)uracil <=> 5-Amino-6-(1-D-ribitylamino)uracil. 5-Amino-6-(5'-phospho-D-ribitylamino)uracil + H2O <=> 5-Amino-6-(1-D-ribitylamino)uracil + Orthophosphate (R07280, EC 3.1.3.104). Catalysed by FMN hydrolase / 5-amino-6-(5-phospho-D-ribitylamino)uracil phosphatase: yigB (QL128_19575).
(5) New starting compound: D-Ribulose 5-phosphate <=> L-3,4-Dihydroxybutan-2-one 4-phosphate. D-Ribulose 5-phosphate <=> L-3,4-Dihydroxybutan-2-one 4-phosphate + Formate (R07281, EC 4.1.99.12). Catalysed by 3,4-dihydroxy 2-butanone 4-phosphate synthase: ribB (QL128_18540).
(6) 5-Amino-6-(1-D-ribitylamino)uracil + L-3,4-Dihydroxybutan-2-one 4-phosphate <=> 6,7-Dimethyl-8-(D-ribityl)lumazine. 5-Amino-6-(1-D-ribitylamino)uracil + L-3,4-Dihydroxybutan-2-one 4-phosphate <=> 6,7-Dimethyl-8-(D-ribityl)lumazine + 2 H2O + Orthophosphate (R04457, EC 2.5.1.78). Catalysed by 6,7-dimethyl-8-ribityllumazine synthase: ribE (QL128_17030).
(7) 6,7-Dimethyl-8-(D-ribityl)lumazine <=> Riboflavin. 2 6,7-Dimethyl-8-(D-ribityl)lumazine <=> Riboflavin + 5-Amino-6-(1-D-ribitylamino)uracil (R00066, EC 2.5.1.9). Catalysed by riboflavin synthase: QL128_09390.
(8) Riboflavin <=> FMN. ATP + Riboflavin <=> ADP + FMN (R00549, EC 2.7.1.26). Catalysed by riboflavin kinase / FMN adenylyltransferase: ribF (QL128_17505).
(9) FMN <=> FAD. ATP + FMN <=> Diphosphate + FAD (R00161, EC 2.7.7.2). Catalysed by riboflavin kinase / FMN adenylyltransferase: ribF.

[Ubiquinone biosynthesis, prokaryotes, chorismate (+ polyprenyl-PP) => ubiquinol (module M00117, complete in this genome)]
(1) Chorismate <=> 4-Hydroxybenzoate. 4-Hydroxybenzoate + Pyruvate <=> Chorismate (R01302, EC 4.1.3.40). Catalysed by chorismate lyase: ubiC (QL128_03390).
(2) 4-Hydroxybenzoate + all-trans-Polyprenyl diphosphate <=> 4-Hydroxy-3-polyprenylbenzoate. all-trans-Polyprenyl diphosphate + 4-Hydroxybenzoate <=> 4-Hydroxy-3-polyprenylbenzoate + Diphosphate (R05000, EC 2.5.1.39). Catalysed by 4-hydroxybenzoate polyprenyltransferase: ubiA (QL128_03395).
(3) 4-Hydroxy-3-polyprenylbenzoate <=> 2-Polyprenylphenol. 2-Polyprenylphenol + CO2 <=> 4-Hydroxy-3-polyprenylbenzoate (R04985, EC 4.1.1.98). Catalysed by 4-hydroxy-3-polyprenylbenzoate decarboxylase: ubiD (QL128_03595); flavin prenyltransferase: QL128_06970.
(4) 2-Polyprenylphenol <=> 2-Polyprenyl-6-hydroxyphenol. 2-Polyprenylphenol + NADPH + H+ + Oxygen <=> 2-Polyprenyl-6-hydroxyphenol + NADP+ + H2O (R08768, EC 1.14.13.240). Catalysed by 2-polyprenylphenol 6-hydroxylase: ubiI (QL128_04655).
(5) 2-Polyprenyl-6-hydroxyphenol <=> 2-Polyprenyl-6-methoxyphenol. 2-Polyprenyl-6-hydroxyphenol + S-Adenosyl-L-methionine <=> 2-Polyprenyl-6-methoxyphenol + S-Adenosyl-L-homocysteine (R08769, EC 2.1.1.222). Catalysed by 2-polyprenyl-6-hydroxyphenyl methylase / 3-demethylubiquinone-9 3-methyltransferase: ubiG (QL128_07400).
(6) 2-Polyprenyl-6-methoxyphenol <=> 2-Methoxy-6-all-trans-polyprenyl-1,4-benzoquinol. 2-Polyprenyl-6-methoxyphenol + Oxygen <=> 2-Methoxy-6-all-trans-polyprenyl-1,4-benzoquinol + H2O (R12658, EC 1.14.13.-). Catalysed by 2-octaprenyl-6-methoxyphenol hydroxylase: ubiH (QL128_04650).
(7) 2-Methoxy-6-all-trans-polyprenyl-1,4-benzoquinol <=> 5-Methoxy-2-methyl-3-(all-trans-polyprenyl)benzene-1,4-diol. S-Adenosyl-L-methionine + 2-Methoxy-6-all-trans-polyprenyl-1,4-benzoquinol <=> S-Adenosyl-L-homocysteine + 5-Methoxy-2-methyl-3-(all-trans-polyprenyl)benzene-1,4-diol (R09737, EC 2.1.1.201). Catalysed by demethylmenaquinone methyltransferase / 2-methoxy-6-polyprenyl-1,4-benzoquinol methylase: ubiE (QL128_03555).
(8) 5-Methoxy-2-methyl-3-(all-trans-polyprenyl)benzene-1,4-diol <=> 3-Demethylubiquinol. 5-Methoxy-2-methyl-3-(all-trans-polyprenyl)benzene-1,4-diol + Reduced acceptor + Oxygen <=> 3-Demethylubiquinol + Acceptor + H2O (R12067, EC 1.14.99.60). Catalysed by 3-demethoxyubiquinol 3-hydroxylase: ubiF (QL128_13960).
(9) 3-Demethylubiquinol <=> Ubiquinol. S-Adenosyl-L-methionine + 3-Demethylubiquinol <=> S-Adenosyl-L-homocysteine + Ubiquinol (R12657, EC 2.1.1.64). Catalysed by 2-polyprenyl-6-hydroxyphenyl methylase / 3-demethylubiquinone-9 3-methyltransferase: ubiG.

[Phenylacetate degradation, phenylaxetate => acetyl-CoA/succinyl-CoA (module M00878, complete in this genome)]
(1) Phenylacetic acid <=> Phenylacetyl-CoA. ATP + Phenylacetic acid + CoA <=> AMP + Diphosphate + Phenylacetyl-CoA (R02539, EC 6.2.1.30). Catalysed by phenylacetate-CoA ligase: paaK (QL128_00560).
(2) Phenylacetyl-CoA <=> 2-(1,2-Epoxy-1,2-dihydrophenyl)acetyl-CoA. Phenylacetyl-CoA + Oxygen + NADPH + H+ <=> 2-(1,2-Epoxy-1,2-dihydrophenyl)acetyl-CoA + H2O + NADP+ (R09838, EC 1.14.13.149). Catalysed by ring-1,2-phenylacetyl-CoA epoxidase subunit PaaA: paaA (QL128_00610); ring-1,2-phenylacetyl-CoA epoxidase subunit PaaB: paaB (QL128_00605); ring-1,2-phenylacetyl-CoA epoxidase subunit PaaC: paaC (QL128_00600); ring-1,2-phenylacetyl-CoA epoxidase subunit PaaD: paaD (QL128_00595); ring-1,2-phenylacetyl-CoA epoxidase subunit PaaE: paaE (QL128_00590).
(3) 2-(1,2-Epoxy-1,2-dihydrophenyl)acetyl-CoA <=> 2-Oxepin-2(3H)-ylideneacetyl-CoA (R09837, EC 5.3.3.18). Catalysed by 2-(1,2-epoxy-1,2-dihydrophenyl)acetyl-CoA isomerase: paaG (QL128_00580).
(4) 2-Oxepin-2(3H)-ylideneacetyl-CoA <=> 3-Oxo-5,6-dehydrosuberyl-CoA semialdehyde. 2-Oxepin-2(3H)-ylideneacetyl-CoA + H2O <=> 3-Oxo-5,6-dehydrosuberyl-CoA semialdehyde (R09836, EC 3.3.2.12). Catalysed by oxepin-CoA hydrolase / 3-oxo-5,6-dehydrosuberyl-CoA semialdehyde dehydrogenase: paaZ (QL128_00615).
(5) 3-Oxo-5,6-dehydrosuberyl-CoA semialdehyde <=> 3-Oxo-5,6-dehydrosuberyl-CoA. 3-Oxo-5,6-dehydrosuberyl-CoA semialdehyde + NADP+ + H2O <=> 3-Oxo-5,6-dehydrosuberyl-CoA + NADPH + H+ (R09820, EC 1.2.1.91). Catalysed by oxepin-CoA hydrolase / 3-oxo-5,6-dehydrosuberyl-CoA semialdehyde dehydrogenase: paaZ.
(6) 3-Oxo-5,6-dehydrosuberyl-CoA <=> 5-Carboxy-2-pentenoyl-CoA. 3-Oxo-5,6-dehydrosuberyl-CoA + CoA <=> 5-Carboxy-2-pentenoyl-CoA + Acetyl-CoA (R09839, EC 2.3.1.223). Catalysed by 3-oxo-5,6-didehydrosuberyl-CoA/3-oxoadipyl-CoA thiolase: pcaF (QL128_00565); 2-(1,2-epoxy-1,2-dihydrophenyl)acetyl-CoA isomerase: paaG.
